A KEGG organism pathway
Organism: Tetragenococcus halophilus YJ1 (Prokaryotes > Bacteria > Bacilli > Tetragenococcus)
Derived from the reference map by orthology, which does not show that the pathway is active here.

Reactions
* L-Histidinol phosphate => L-Histidinol. L-Histidinol phosphate + H2O <=> L-Histidinol + Orthophosphate (R03013, EC 3.1.3.15). Catalysed by histidinol-phosphatase (PHP family): GLW17_05285.
* Imidazole-4-acetaldehyde => Imidazole-4-acetate. Imidazole-4-acetaldehyde + NAD+ + H2O <=> Imidazole-4-acetate + NADH + H+ (R04065, EC 1.2.1.3). Catalysed by aldehyde dehydrogenase (NAD+): GLW17_01075.

This pathway is Histidine metabolism - Tetragenococcus halophilus YJ1.
KEGG pathway tey00340
Class: Metabolism > Amino acid metabolism
